lane122s000518_bin.1.p (franciscozorrilla/soil_auxo): Tyrosine, Tryptophan, and Phenylalanine Metabolism
Organism: an organism or community that the file does not name
16 reactions and 13 genes.
The model file names no subsystems; reactions are grouped by the subsystem or pathway that their identifiers have in BiGG, VMH, KEGG or MetaCyc, so a group may be only a fragment of its pathway.

1. Anthranilate synthase (ANS), EC 4.1.3.27
   Chorismate + L-Glutamine → Anthranilate + L-Glutamate + H+ + Pyruvate  (cytosol)
   Genes: NODE_25_length_44761_cov_118_227419_19 or NODE_6_length_199475_cov_120_444864_38
   Rhea 21732, 21733; KEGG R00986; MetaNetX MNXR95843

2. Anthranilate phosphoribosyltransferase (ANPRT), EC 2.4.2.18
   Anthranilate + 5-Phospho-alpha-D-ribose 1-diphosphate → Diphosphate + N-(5-Phospho-D-ribosyl)anthranilate  (cytosol)
   Rhea 11768, 11769; KEGG R01073; MetaNetX MNXR95842

3. Phosphoribosylanthranilate isomerase (irreversible) (PRAIi), EC 5.3.1.24
   N-(5-Phospho-D-ribosyl)anthranilate → 1-(2-Carboxyphenylamino)-1-deoxy-D-ribulose 5-phosphate  (cytosol)
   Rhea 21540, 21541; KEGG R03509; MetaNetX MNXR103156

4. Indole-3-glycerol-phosphate synthase (IGPS), EC 4.1.1.48
   1-(2-Carboxyphenylamino)-1-deoxy-D-ribulose 5-phosphate + H+ → C'-(3-Indolyl)-glycerol 3-phosphate + CO2 + H2O  (cytosol)
   Rhea 23476, 23477; KEGG R03508; MetaNetX MNXR100814

5. Tryptophan synthase (indoleglycerol phosphate) (TRPS1), EC 4.2.1.20
   C'-(3-Indolyl)-glycerol 3-phosphate + L-Serine → Glyceraldehyde 3-phosphate + H2O + L-Tryptophan  (cytosol)
   Rhea 10532, 10533; KEGG R02722; MetaNetX MNXR104343

6. Phenylalanine transaminase (PHETA1), EC 2.6.1.1, 2.6.1.5, 2.6.1.57, 2.6.1.9
   2-Oxoglutarate + L-Phenylalanine ⇌ L-Glutamate + Phenylpyruvate  (cytosol)
   Genes: NODE_1_length_588375_cov_128_804852_446 or NODE_22_length_74155_cov_119_294986_9 or NODE_6_length_199475_cov_120_444864_136 or NODE_6_length_199475_cov_120_444864_47 or NODE_6_length_199475_cov_120_444864_64
   Rhea 25152, 25153; KEGG R00694; MetaNetX MNXR126234

7. Tyrosine transaminase (TYRTA), EC 2.6.1.1, 2.6.1.5, 2.6.1.57, 2.6.1.9
   2-Oxoglutarate + L-Tyrosine ⇌ 3-(4-Hydroxyphenyl)pyruvate + L-Glutamate  (cytosol)
   Genes: NODE_1_length_588375_cov_128_804852_446 or NODE_6_length_199475_cov_120_444864_136 or NODE_6_length_199475_cov_120_444864_47 or NODE_6_length_199475_cov_120_444864_64
   Rhea 15093, 15094; KEGG R00734; MetaNetX MNXR105000

8. Tyrosine transaminase  irreversible (TYRTAi), EC 2.6.1.1, 2.6.1.5, 2.6.1.57, 2.6.1.9
   3-(4-Hydroxyphenyl)pyruvate + L-Glutamate → 2-Oxoglutarate + L-Tyrosine  (cytosol)
   Genes: NODE_22_length_74155_cov_119_294986_9
   Rhea 15093, 15094; KEGG R00734; MetaNetX MNXR105000

9. Chorismate mutase (CHORM), EC 5.4.99.5
   Chorismate → Prephenate  (cytosol)
   Rhea 13897, 13898; KEGG R01715; MetaNetX MNXR96708

10. Prephenate dehydrogenase (PPND), EC 1.3.1.12
   NAD+ + Prephenate → 3-(4-Hydroxyphenyl)pyruvate + CO2 + NADH  (cytosol)
   Genes: NODE_5_length_199637_cov_119_246838_15
   Rhea 13869, 13870; KEGG R01728; MetaNetX MNXR103121

11. Prephenate dehydratase (PPNDH), EC 4.2.1.51, 4.2.1.91
   H+ + Prephenate → CO2 + H2O + Phenylpyruvate  (cytosol)
   Rhea 21648, 21649; KEGG R01373; MetaNetX MNXR126086

12. 3-deoxy-D-arabino-heptulosonate 7-phosphate synthetase (DDPA), EC 2.5.1.54
   D-Erythrose 4-phosphate + H2O + Phosphoenolpyruvate → 2-Dehydro-3-deoxy-D-arabino-heptonate 7-phosphate + Phosphate  (cytosol)
   Genes: NODE_5_length_199637_cov_119_246838_107
   Rhea 14717, 14718; KEGG R01826; MetaNetX MNXR97218

13. 3-dehydroquinate synthase (DHQS), EC 4.2.3.4
   2-Dehydro-3-deoxy-D-arabino-heptonate 7-phosphate → 3-Dehydroquinate + Phosphate  (cytosol)
   Rhea 21968, 21969; KEGG R03083; MetaNetX MNXR97447

14. 3-dehydroquinate dehydratase, irreversible (DHQTi), EC 4.2.1.10
   3-Dehydroquinate → 3-Dehydroshikimate + H2O  (cytosol)
   Genes: NODE_32_length_17577_cov_138_458743_9 or NODE_6_length_199475_cov_120_444864_162
   Rhea 21096, 21097; KEGG R03084; MetaNetX MNXR97449

15. Shikimate dehydrogenase (SHK3Dr), EC 1.1.1.25, 1.1.1.282
   3-Dehydroshikimate + H+ + NADPH ⇌ NADP+ + Shikimate  (cytosol)
   Genes: NODE_2_length_408320_cov_140_711564_227
   Rhea 17737, 17738; KEGG R02413; MetaNetX MNXR104378

16. Shikimate kinase (SHKK), EC 2.7.1.71
   ATP + Shikimate → ADP + H+ + Shikimate 5-phosphate  (cytosol)
   Genes: NODE_6_length_199475_cov_120_444864_159
   Rhea 13121, 13122; KEGG R02412; MetaNetX MNXR104379